One subsystem of L_lactis_310 (DriesClose/Validation-PaRMMoSaHN), a genome-scale metabolic model of an organism or community that the file does not name: 12 reactions and 17 genes.

1. ATP phosphohydrolase (protein-secreting), EC 7.1.2.2, 3.6.3.14
   H2O + ATP → Phosphate + H+ + ADP  (cytosol)
   Genes: (MAHDIM_10025 and MAHDIM_10035) or MAHDIM_01640 or MAHDIM_01930 or MAHDIM_01935 or MAHDIM_02195 or MAHDIM_02200 or MAHDIM_04320 or MAHDIM_05785 or MAHDIM_05940 or MAHDIM_07255 or MAHDIM_07260 or MAHDIM_09680 or MAHDIM_09685 or MAHDIM_10005 or MAHDIM_10190

2. UDP phosphohydrolase, EC 3.6.1.6
   H2O + UDP → Phosphate + 2 H+ + UMP  (cytosol)
   Genes: MAHDIM_05940

3. UTP phosphohydrolase, EC 3.6.1.15
   H2O + UTP → Phosphate + H+ + UDP  (cytosol)
   Genes: MAHDIM_05940

4. GDP phosphohydrolase, EC 3.6.1.6
   H2O + GDP → Phosphate + 2 H+ + GMP  (cytosol)
   Genes: MAHDIM_05940

5. GTP phosphohydrolase (vesicle-releasing), EC 3.6.1.15
   H2O + GTP → Phosphate + H+ + GDP  (cytosol)
   Genes: MAHDIM_05940

6. UTP:ammonia ligase(ADP-forming), EC 6.3.4.2
   ATP + NH3 + UTP → Phosphate + 2 H+ + ADP + CTP  (cytosol)
   Genes: MAHDIM_02845

7. CTP phosphohydrolase, EC 3.6.1.15
   H2O + CTP → Phosphate + H+ + CDP  (cytosol)
   Genes: MAHDIM_05940

8. CDP phosphohydrolase, EC 3.6.1.6
   H2O + CDP → Phosphate + 2 H+ + CMP  (cytosol)
   Genes: MAHDIM_05940

9. UTP:L-glutamine amido-ligase (ADP-forming), EC 6.3.4.2
   H2O + ATP + L-Glutamine + UTP → Phosphate + 2 H+ + ADP + L-Glutamate + CTP  (cytosol)
   Genes: MAHDIM_02845

10. ITP phosphohydrolase, EC 3.6.1.15
   H2O + ITP → Phosphate + H+ + IDP  (cytosol)
   Genes: MAHDIM_05940

11. IDP phosphohydrolase, EC 3.6.1.6
   H2O + IDP → Phosphate + 2 H+ + IMP  (cytosol)
   Genes: MAHDIM_05940

12. dTDP phosphohydrolase, EC 3.6.1.6
   H2O + dTDP → Phosphate + 2 H+ + dTMP  (cytosol)
   Genes: MAHDIM_05940

Genes: MAHDIM_10025, MAHDIM_10035, MAHDIM_01640, MAHDIM_01930, MAHDIM_01935, MAHDIM_02195, MAHDIM_02200, MAHDIM_04320, MAHDIM_05785, MAHDIM_05940, MAHDIM_07255, MAHDIM_07260, MAHDIM_09680, MAHDIM_09685, MAHDIM_10005, MAHDIM_10190, MAHDIM_02845

Subsystem: UTP and CTP dephosphorylation II